Fructose and mannose metabolism in Salmonella enterica subsp enterica serovar Enteritidis str 2010K 0669
Subsystem of AGORA2 Salmonella enterica subsp enterica serovar Enteritidis str 2010K 0669, a genome-scale metabolic model of Salmonella enterica subsp enterica serovar Enteritidis str 2010K 0669, version 2.01. It holds 19 reactions and 20 genes.

reaction | equation | compartment | EC | gene rule | PMID
D-Fructose 1-Phosphate D-Glyceraldehyde-3-Phosphate-Lyase | D-Fructose 1-phosphate ⇌ Dihydroxyacetone phosphate + D-Glyceraldehyde | cytosol | 4.1.2.13 | YQY_RS0109710 | -
L-fuculose 1-phosphate aldolase | L-Fuculose 1-phosphate ⇌ Dihydroxyacetone phosphate + (S)-lactaldehyde | cytosol | 4.1.2.17 | YQY_RS0109220 | -
Rhamnulose-1-phosphate aldolase | L-Rhamnulose 1-phosphate ⇌ Dihydroxyacetone phosphate + (S)-lactaldehyde | cytosol | 4.1.2.19 | YQY_RS0119190 | -
L-fucose isomerase | L-fucose ⇌ L-fuculose | cytosol | 5.3.1.25 | YQY_RS0109230 | -
L-fuculokinase | ATP + L-fuculose → ADP + L-Fuculose 1-phosphate + proton | cytosol | 2.7.1.51 | YQY_RS0109235 | -
Hexokinase (D-Mannose:ATP) | ATP + D-Mannose → ADP + proton + D-Mannose 6-phosphate | cytosol | 2.7.1.1, 2.7.1.7 | - | -
Mannose-6-Phosphate Isomerase | D-Mannose 6-phosphate ⇌ D-Fructose 6-phosphate | cytosol | 5.3.1.8 | YQY_RS0115230 or YQY_RS0104635 or YQY_RS0115340 or YQY_RS0119055 | -
mannitol-1-phosphate 5-dehydrogenase | D-Mannitol 1-phosphate + Nicotinamide adenine dinucleotide ⇌ D-Fructose 6-phosphate + proton + Nicotinamide adenine dinucleotide - reduced | cytosol | 1.1.1.17 | YQY_RS0114625 | -
sorbitol-6-phosphate dehydrogenase | Nicotinamide adenine dinucleotide + D-Sorbitol 6-phosphate ⇌ D-Fructose 6-phosphate + proton + Nicotinamide adenine dinucleotide - reduced | cytosol | 1.1.1.140 | YQY_RS0121670 | -
Phosphomannomutase | D-Mannose 1-phosphate ⇌ D-Mannose 6-phosphate | cytosol | 5.4.2.8 | YQY_RS0115335 or YQY_RS0115225 | -
Mannose-1-Phosphate Guanylyltransferase (GDP) | GDP + proton + D-Mannose 1-phosphate → GDP-alpha-D-mannose(2-) + hydrogenphosphate | cytosol | 2.7.7.22 | YQY_RS0115230 or YQY_RS0115340 | -
GDP-D-Mannose Dehydratase | GDP-alpha-D-mannose(2-) → GDP-4-dehydro-6-deoxy-alpha-D-mannose(2-) + Water | cytosol | 4.2.1.47 | YQY_RS0115360 | -
GDP-L-Fucose Synthase | GDP-4-dehydro-6-deoxy-alpha-D-mannose(2-) + proton + Nicotinamide adenine dinucleotide phosphate - reduced → GDP-L-fucose(2-) + Nicotinamide adenine dinucleotide phosphate | cytosol | 1.1.1.271 | YQY_RS0115355 | -
Alpha-galactosidase (EC 3.2.1.22) | Water + mannotriose (beta-1,4) ⇌ D-Galactose + Melibiose | cytosol | 3.2.1.22 | YQY_RS0111475 | -
L-rhamnose isomerase | L-Rhamnose ⇌ L-Rhamnulose | cytosol | 5.3.1.14 | YQY_RS0119185 | -
rhamnulokinase | ATP + L-Rhamnulose → ADP + proton + L-Rhamnulose 1-phosphate | cytosol | 2.7.1.5 | YQY_RS0119180 | -
D-Sorbitol Dehydrogenase (D-Fructose Producing) | Nicotinamide adenine dinucleotide + D-glucitol → D-Fructose + proton + Nicotinamide adenine dinucleotide - reduced | cytosol | 1.1.1.14, 1.1.1.15 | - | -
Hexokinase (D-Fructose:ATP) | ATP + D-Fructose → ADP + D-Fructose 6-phosphate + proton | cytosol | 2.7.1.1, 2.7.1.4 | YQY_RS0119080 | -
xylose isomerase | D-glucose ⇌ D-Fructose | cytosol | 5.3.1.5 | YQY_RS0114495 | -